# Fatty acid metabolism - Seriola dumerili (greater amberjack) (part 2 of 2)
KEGG pathway sdu01212
Organism: Seriola dumerili (greater amberjack) (Eukaryotes > Animals > Fishes > other Teleostei)
Projected from a reference pathway through KEGG orthologs, so not all of it need apply to this organism.

beta-Oxidation (module M00087, complete in this genome)
24. 3-Oxohexanoyl-CoA <=> Butanoyl-CoA + Acetyl-CoA. Acetyl-CoA + Butanoyl-CoA <=> CoA + 3-Oxohexanoyl-CoA (R01177, EC 2.3.1.16, 2.3.1.9). Catalysed by acetyl-CoA C-acetyltransferase: acat2 (111216395), acat1 (111222223); acetyl-CoA acyltransferase 2: acaa2; acetyl-CoA acyltransferase: hadhb; acetyl-CoA acyltransferase 1: acaa1.
25. Butanoyl-CoA <=> Crotonoyl-CoA. Butanoyl-CoA + FAD <=> FADH2 + Crotonoyl-CoA (R01175, EC 1.3.3.6, 1.3.8.1, 1.3.8.7). Catalysed by acyl-CoA oxidase: acox3, acox1; butyryl-CoA dehydrogenase: acads; acyl-CoA dehydrogenase: acadm; short-chain 2-methylacyl-CoA dehydrogenase: acadsb.
26. Crotonoyl-CoA <=> (S)-3-Hydroxybutanoyl-CoA. (S)-3-Hydroxybutanoyl-CoA <=> Crotonoyl-CoA + H2O (R03026, EC 4.2.1.17). Catalysed by enoyl-CoA hydratase: echs1; enoyl-CoA hydratase / 3-hydroxyacyl-CoA dehydrogenase / 3,2-trans-enoyl-CoA isomerase: ehhadh; enoyl-CoA hydratase / long-chain 3-hydroxyacyl-CoA dehydrogenase: hadhab.
27. (S)-3-Hydroxybutanoyl-CoA <=> Acetoacetyl-CoA. (S)-3-Hydroxybutanoyl-CoA + NAD+ <=> Acetoacetyl-CoA + NADH + H+ (R01975, EC 1.1.1.35). Catalysed by 3-hydroxyacyl-CoA dehydrogenase: hadh; enoyl-CoA hydratase / 3-hydroxyacyl-CoA dehydrogenase / 3,2-trans-enoyl-CoA isomerase: ehhadh.
28. Acetoacetyl-CoA <=> Acetyl-CoA. 2 Acetyl-CoA <=> CoA + Acetoacetyl-CoA (R00238, EC 2.3.1.16, 2.3.1.9). Catalysed by acetyl-CoA C-acetyltransferase: acat2, acat1; acetyl-CoA acyltransferase 2: acaa2; acetyl-CoA acyltransferase: hadhb; acetyl-CoA acyltransferase 1: acaa1.

Fatty acid elongation in mitochondria (module M00085, complete in this genome)
1. Acyl-CoA + Acetyl-CoA => 3-Oxoacyl-CoA. Acyl-CoA + Acetyl-CoA <=> CoA + 3-Oxoacyl-CoA (R00391, EC 2.3.1.16). Catalysed by acetyl-CoA acyltransferase 2: acaa2; acetyl-CoA acyltransferase: hadhb.
2. 3-Oxoacyl-CoA => (3S)-3-Hydroxyacyl-CoA. (3S)-3-Hydroxyacyl-CoA + NAD+ <=> 3-Oxoacyl-CoA + NADH + H+ (R01778, EC 1.1.1.211, 1.1.1.35). Catalysed by 3-hydroxyacyl-CoA dehydrogenase: hadh; enoyl-CoA hydratase / long-chain 3-hydroxyacyl-CoA dehydrogenase: hadhab.
3. (3S)-3-Hydroxyacyl-CoA => trans-2,3-Dehydroacyl-CoA. (3S)-3-Hydroxyacyl-CoA <=> trans-2,3-Dehydroacyl-CoA + H2O (R02685, EC 4.2.1.17). Catalysed by enoyl-CoA hydratase: echs1; enoyl-CoA hydratase / long-chain 3-hydroxyacyl-CoA dehydrogenase: hadhab.
4. trans-2,3-Dehydroacyl-CoA => Acyl-CoA. Acyl-CoA + NADP+ <=> trans-2,3-Dehydroacyl-CoA + NADPH + H+ (R07162, EC 1.3.1.38). Catalysed by mitochondrial enoyl-[acyl-carrier protein] reductase / trans-2-enoyl-CoA reductase: mecr.
5. From the substrate of step 1: Butanoyl-CoA + Acetyl-CoA <=> 3-Oxohexanoyl-CoA. Reaction R01177 (acat2, acat1, acaa2, hadhb, acaa1), as in step 24 of module M00087.
6. 3-Oxohexanoyl-CoA <=> (S)-Hydroxyhexanoyl-CoA. Reaction R04748 (hadh, ehhadh, hadhab), as in step 23 of module M00087.
7. (S)-Hydroxyhexanoyl-CoA <=> trans-Hex-2-enoyl-CoA. Reaction R04749 (echs1, ehhadh, hadhab), as in step 22 of module M00087.
8. trans-Hex-2-enoyl-CoA => Hexanoyl-CoA. trans-Hex-2-enoyl-CoA + NADPH + H+ <=> Hexanoyl-CoA + NADP+ (R06985, EC 1.3.1.38). Catalysed by mitochondrial enoyl-[acyl-carrier protein] reductase / trans-2-enoyl-CoA reductase: mecr.
9. Hexanoyl-CoA + Acetyl-CoA <=> 3-Oxooctanoyl-CoA. Reaction R04747 (acaa2, hadhb, acaa1), as in step 20 of module M00087.
10. 3-Oxooctanoyl-CoA <=> (S)-3-Hydroxyoctanoyl-CoA. Reaction R04745 (hadh, ehhadh, hadhab), as in step 19 of module M00087.
11. (S)-3-Hydroxyoctanoyl-CoA <=> trans-Oct-2-enoyl-CoA. Reaction R04746 (echs1, ehhadh, hadhab), as in step 18 of module M00087.
12. trans-Oct-2-enoyl-CoA => Octanoyl-CoA. Octanoyl-CoA + NADP+ <=> trans-Oct-2-enoyl-CoA + NADPH + H+ (R03776, EC 1.3.1.38). Catalysed by mitochondrial enoyl-[acyl-carrier protein] reductase / trans-2-enoyl-CoA reductase: mecr.
13. Octanoyl-CoA + Acetyl-CoA <=> 3-Oxodecanoyl-CoA. Reaction R03778 (acaa2, hadhb, acaa1), as in step 16 of module M00087.
14. 3-Oxodecanoyl-CoA <=> (S)-Hydroxydecanoyl-CoA. Reaction R04743 (hadh, ehhadh, hadhab), as in step 15 of module M00087.
15. (S)-Hydroxydecanoyl-CoA <=> trans-Dec-2-enoyl-CoA. Reaction R04744 (echs1, ehhadh, hadhab), as in step 14 of module M00087.
16. trans-Dec-2-enoyl-CoA => Decanoyl-CoA. Decanoyl-CoA + NADP+ <=> trans-Dec-2-enoyl-CoA + NADPH + H+ (R04753, EC 1.3.1.38). Catalysed by mitochondrial enoyl-[acyl-carrier protein] reductase / trans-2-enoyl-CoA reductase: mecr.
17. Decanoyl-CoA + Acetyl-CoA <=> 3-Oxododecanoyl-CoA. Reaction R04742 (acaa2, hadhb, acaa1), as in step 12 of module M00087.
18. 3-Oxododecanoyl-CoA <=> (S)-3-Hydroxydodecanoyl-CoA. Reaction R04741 (hadh, ehhadh, hadhab), as in step 11 of module M00087.
19. (S)-3-Hydroxydodecanoyl-CoA <=> 2-trans-Dodecenoyl-CoA. Reaction R04170 (echs1, ehhadh, hadhab), as in step 10 of module M00087.
20. 2-trans-Dodecenoyl-CoA => Lauroyl-CoA. Lauroyl-CoA + NADP+ <=> 2-trans-Dodecenoyl-CoA + NADPH + H+ (R03856, EC 1.3.1.38). Catalysed by mitochondrial enoyl-[acyl-carrier protein] reductase / trans-2-enoyl-CoA reductase: mecr.
21. Lauroyl-CoA + Acetyl-CoA <=> 3-Oxotetradecanoyl-CoA. Reaction R03858 (acaa2, hadhb, acaa1), as in step 8 of module M00087.
22. 3-Oxotetradecanoyl-CoA <=> (S)-3-Hydroxytetradecanoyl-CoA. Reaction R04739 (hadh, ehhadh, hadhab), as in step 7 of module M00087.
23. (S)-3-Hydroxytetradecanoyl-CoA <=> trans-Tetradec-2-enoyl-CoA. Reaction R04740 (echs1, ehhadh, hadhab), as in step 6 of module M00087.
24. trans-Tetradec-2-enoyl-CoA => Tetradecanoyl-CoA. Tetradecanoyl-CoA + NADP+ <=> trans-Tetradec-2-enoyl-CoA + NADPH + H+ (R03989, EC 1.3.1.38). Catalysed by mitochondrial enoyl-[acyl-carrier protein] reductase / trans-2-enoyl-CoA reductase: mecr.
25. Tetradecanoyl-CoA + Acetyl-CoA <=> 3-Oxopalmitoyl-CoA. Reaction R03991 (acaa2, hadhb, acaa1), as in step 4 of module M00087.
26. 3-Oxopalmitoyl-CoA <=> (S)-3-Hydroxyhexadecanoyl-CoA. Reaction R04737 (hadh, ehhadh, hadhab), as in step 3 of module M00087.
27. (S)-3-Hydroxyhexadecanoyl-CoA <=> trans-Hexadec-2-enoyl-CoA. Reaction R04738 (echs1, ehhadh, hadhab), as in step 2 of module M00087.
28. trans-Hexadec-2-enoyl-CoA => Palmitoyl-CoA. Palmitoyl-CoA + NADP+ <=> trans-Hexadec-2-enoyl-CoA + NADPH + H+ (R01278, EC 1.3.1.38). Catalysed by mitochondrial enoyl-[acyl-carrier protein] reductase / trans-2-enoyl-CoA reductase: mecr.

beta-Oxidation, peroxisome, VLCFA (module M00861, complete in this genome)
1. (6Z,9Z,12Z,15Z,18Z,21Z)-Tetracosahexaenoyl-CoA => (2E,6Z,9Z,12Z,15Z,18Z,21Z)-Tetracosaheptaenoyl-CoA. (6Z,9Z,12Z,15Z,18Z,21Z)-Tetracosahexaenoyl-CoA + Oxygen <=> (2E,6Z,9Z,12Z,15Z,18Z,21Z)-Tetracosaheptaenoyl-CoA + Hydrogen peroxide (R07934, EC 1.3.3.6). Catalysed by acyl-CoA oxidase: acox3, acox1.
2. (2E,6Z,9Z,12Z,15Z,18Z,21Z)-Tetracosaheptaenoyl-CoA => (3R,6Z,9Z,12Z,15Z,18Z,21Z)-3-Hydroxytetracosahexaenoyl-CoA. (3R,6Z,9Z,12Z,15Z,18Z,21Z)-3-Hydroxytetracosahexaenoyl-CoA <=> (2E,6Z,9Z,12Z,15Z,18Z,21Z)-Tetracosaheptaenoyl-CoA + H2O (R07935, EC 4.2.1.119). Catalysed by (3R)-3-hydroxyacyl-CoA dehydrogenase / 3a,7a,12a-trihydroxy-5b-cholest-24-enoyl-CoA hydratase / enoyl-CoA hydratase 2: hsd17b4 (111230866).
3. (3R,6Z,9Z,12Z,15Z,18Z,21Z)-3-Hydroxytetracosahexaenoyl-CoA => (6Z,9Z,12Z,15Z,18Z,21Z)-3-Oxotetracosahexaenoyl-CoA. (3R,6Z,9Z,12Z,15Z,18Z,21Z)-3-Hydroxytetracosahexaenoyl-CoA + NAD+ <=> (6Z,9Z,12Z,15Z,18Z,21Z)-3-Oxotetracosahexaenoyl-CoA + NADH + H+ (R07936, EC 1.1.1.-). Catalysed by (3R)-3-hydroxyacyl-CoA dehydrogenase / 3a,7a,12a-trihydroxy-5b-cholest-24-enoyl-CoA hydratase / enoyl-CoA hydratase 2: hsd17b4.
4. (6Z,9Z,12Z,15Z,18Z,21Z)-3-Oxotetracosahexaenoyl-CoA => (4Z,7Z,10Z,13Z,16Z,19Z)-Docosahexaenoyl-CoA. (4Z,7Z,10Z,13Z,16Z,19Z)-Docosahexaenoyl-CoA + Acetyl-CoA <=> CoA + (6Z,9Z,12Z,15Z,18Z,21Z)-3-Oxotetracosahexaenoyl-CoA (R07937, EC 2.3.1.16, 2.3.1.176). Catalysed by acetyl-CoA acyltransferase 1: acaa1; sterol carrier protein 2: scp2a (111228861).
5. New starting compound: (6Z,9Z,12Z,15Z,18Z)-Tetracosapentaenoyl-CoA => (2E,6Z,9Z,12Z,15Z,18Z)-Tetracosahexaenoyl-CoA. (6Z,9Z,12Z,15Z,18Z)-Tetracosapentaenoyl-CoA + Oxygen <=> (2E,6Z,9Z,12Z,15Z,18Z)-Tetracosahexaenoyl-CoA + Hydrogen peroxide (R07950, EC 1.3.3.6). Catalysed by acyl-CoA oxidase: acox3, acox1.
6. (2E,6Z,9Z,12Z,15Z,18Z)-Tetracosahexaenoyl-CoA => (3R,6Z,9Z,12Z,15Z,18Z)-3-Hydroxytetracosapentaenoyl-CoA. (3R,6Z,9Z,12Z,15Z,18Z)-3-Hydroxytetracosapentaenoyl-CoA <=> (2E,6Z,9Z,12Z,15Z,18Z)-Tetracosahexaenoyl-CoA + H2O (R07951, EC 4.2.1.119). Catalysed by (3R)-3-hydroxyacyl-CoA dehydrogenase / 3a,7a,12a-trihydroxy-5b-cholest-24-enoyl-CoA hydratase / enoyl-CoA hydratase 2: hsd17b4.
7. (3R,6Z,9Z,12Z,15Z,18Z)-3-Hydroxytetracosapentaenoyl-CoA => (6Z,9Z,12Z,15Z,18Z)-3-Oxotetracosapentaenoyl-CoA. (3R,6Z,9Z,12Z,15Z,18Z)-3-Hydroxytetracosapentaenoyl-CoA + NAD+ <=> (6Z,9Z,12Z,15Z,18Z)-3-Oxotetracosapentaenoyl-CoA + NADH + H+ (R07952, EC 1.1.1.-). Catalysed by (3R)-3-hydroxyacyl-CoA dehydrogenase / 3a,7a,12a-trihydroxy-5b-cholest-24-enoyl-CoA hydratase / enoyl-CoA hydratase 2: hsd17b4.
8. (6Z,9Z,12Z,15Z,18Z)-3-Oxotetracosapentaenoyl-CoA => (4Z,7Z,10Z,13Z,16Z)-Docosapentaenoyl-CoA. (4Z,7Z,10Z,13Z,16Z)-Docosapentaenoyl-CoA + Acetyl-CoA <=> CoA + (6Z,9Z,12Z,15Z,18Z)-3-Oxotetracosapentaenoyl-CoA (R07953, EC 2.3.1.16, 2.3.1.176). Catalysed by acetyl-CoA acyltransferase 1: acaa1; sterol carrier protein 2: scp2a.

Fatty acid biosynthesis, initiation (module M00082, complete in this genome)
1. Acetyl-CoA => Malonyl-CoA. ATP + Acetyl-CoA + HCO3- <=> ADP + Orthophosphate + Malonyl-CoA (R00742, EC 6.4.1.2). Catalysed by acetyl-CoA carboxylase / biotin carboxylase 1: acaca (111222160).
2. Malonyl-CoA => Malonyl-[acyl-carrier protein]. Malonyl-CoA + Acyl-carrier protein <=> CoA + Malonyl-[acyl-carrier protein] (R01626, EC 2.3.1.39, 2.3.1.85). Catalysed by [acyl-carrier-protein] S-malonyltransferase: mcat (111224921); fatty acid synthase, animal type: fasn.
3. From the substrate of step 1: Acetyl-CoA => Acetyl-[acyl-carrier protein]. Acetyl-CoA + Acyl-carrier protein <=> CoA + Acetyl-[acyl-carrier protein] (R01624, EC 2.3.1.85). Catalysed by fatty acid synthase, animal type: fasn.
4. Acetyl-[acyl-carrier protein] + Malonyl-[acyl-carrier protein] => Acetoacetyl-[acp]. Reaction R04355 (fasn, oxsm), as in step 1 of module M00083.

Further reactions
Hexadecanoic acid => Palmitoyl-CoA. ATP + Hexadecanoic acid + CoA <=> AMP + Palmitoyl-CoA + Diphosphate (R01280, EC 6.2.1.3). Catalysed by long-chain-fatty-acid---CoA ligase: acsl5 (111219846), acsl4a (111226568), 111226578, acsl3b (111229033), acsl1a (111231372), acsl2 (111231784), acsl3a (111232861), acsl6 (111234295); long-chain-fatty-acid---CoA ligase: acsbg2 (111216751), acsbg1 (111228437), 111236483.
Hexadecanoyl-[acp] => Hexadecanoic acid. Hexadecanoyl-[acp] + H2O <=> Acyl-carrier protein + Hexadecanoic acid (R01706, EC 2.3.1.85). Catalysed by fatty acid synthase, animal type: fasn.
Hexadecanoyl-[acp] => 3-Oxostearoyl-[acp]. Hexadecanoyl-[acp] + Malonyl-[acyl-carrier protein] <=> 3-Oxostearoyl-[acp] + Acyl-carrier protein + CO2 (R07762, EC 2.3.1.179, 2.3.1.199). Catalysed by 3-oxoacyl-[acyl-carrier-protein] synthase II: oxsm; elongation of very long chain fatty acids protein 6: 111220434, 111224204, elovl6 (111232488).
Palmitoyl-CoA => Hexadecanoic acid. Palmitoyl-CoA + H2O <=> CoA + Hexadecanoic acid (R01274, EC 3.1.2.22). Catalysed by palmitoyl-protein thioesterase: 111222602, ppt1 (111223008), ppt2b (111223511).
Palmitoyl-CoA => 3-Oxostearoyl-CoA. Malonyl-CoA + Palmitoyl-CoA <=> 3-Oxostearoyl-CoA + CoA + CO2 (R07758, EC 2.3.1.199). Catalysed by elongation of very long chain fatty acids protein 6: 111220434, 111224204, elovl6.
3-Oxostearoyl-CoA => 3-Hydroxyoctadecanoyl-CoA. 3-Oxostearoyl-CoA + NADPH + H+ <=> 3-Hydroxyoctadecanoyl-CoA + NADP+ (R07759, EC 1.1.1.330). Catalysed by 17beta-estradiol 17-dehydrogenase / very-long-chain 3-oxoacyl-CoA reductase: hsd17b12b (111223976), hsd17b12a (111229620), hsd20b2 (111234380).
3-Hydroxyoctadecanoyl-CoA => (2E)-Octadecenoyl-CoA. 3-Hydroxyoctadecanoyl-CoA <=> (2E)-Octadecenoyl-CoA + H2O (R07760, EC 4.2.1.134). Catalysed by very-long-chain (3R)-3-hydroxyacyl-CoA dehydratase: hacd2 (111218454), hacd4 (111223573), 111223732, hacd3 (111228459), hacd1 (111237858).
(2E)-Octadecenoyl-CoA => Stearoyl-CoA. (2E)-Octadecenoyl-CoA + NADPH + H+ <=> Stearoyl-CoA + NADP+ (R07761, EC 1.3.1.93). Catalysed by very-long-chain enoyl-CoA reductase: tecra (111227218), 111228193, tecrb (111229346).
Links Stearoyl-CoA and Oleoyl-CoA. Stearoyl-CoA + 2 Ferrocytochrome b5 + Oxygen + 2 H+ <=> Oleoyl-CoA + 2 Ferricytochrome b5 + 2 H2O (R02222, EC 1.14.19.1). Catalysed by stearoyl-CoA desaturase (Delta-9 desaturase): 111218263, scd (111219781), scdb (111235227).
Linoleoyl-CoA => gamma-Linolenoyl-CoA. Linoleoyl-CoA + 2 Ferrocytochrome b5 + Oxygen + 2 H+ <=> gamma-Linolenoyl-CoA + 2 Ferricytochrome b5 + 2 H2O (R03814, EC 1.14.19.3). Catalysed by acyl-CoA 6-desaturase (Delta-6 desaturase): fads2 (111229900).
(9Z,12Z,15Z)-Octadecatrienoyl-CoA => (6Z,9Z,12Z,15Z)-Octadecatetraenoyl-CoA. (9Z,12Z,15Z)-Octadecatrienoyl-CoA + 2 Ferrocytochrome b5 + Oxygen + 2 H+ <=> (6Z,9Z,12Z,15Z)-Octadecatetraenoyl-CoA + 2 Ferricytochrome b5 + 2 H2O (R07933, EC 1.14.19.3). Catalysed by acyl-CoA 6-desaturase (Delta-6 desaturase): fads2.
Oleoyl-CoA => (6Z,9Z)-Octadecadienoyl-CoA. Oleoyl-CoA + 2 Ferrocytochrome b5 + Oxygen + 2 H+ <=> (6Z,9Z)-Octadecadienoyl-CoA + 2 Ferricytochrome b5 + 2 H2O (R12167, EC 1.14.19.3). Catalysed by acyl-CoA 6-desaturase (Delta-6 desaturase): fads2.
L-Palmitoylcarnitine => Palmitoyl-CoA. Palmitoyl-CoA + L-Carnitine <=> CoA + L-Palmitoylcarnitine (R01923, EC 2.3.1.21). Catalysed by carnitine O-palmitoyltransferase 1, liver isoform: 111219542, cpt1a2b (111223785), cpt1b (111228616), cpt1ab (111228696); carnitine O-palmitoyltransferase 2: cpt2 (111231966).
(9Z,12Z,15Z,18Z,21Z)-Tetracosapentaenoyl-CoA => (6Z,9Z,12Z,15Z,18Z,21Z)-Tetracosahexaenoyl-CoA. (9Z,12Z,15Z,18Z,21Z)-Tetracosapentaenoyl-CoA + 2 Ferrocytochrome b5 + Oxygen + 2 H+ <=> (6Z,9Z,12Z,15Z,18Z,21Z)-Tetracosahexaenoyl-CoA + 2 Ferricytochrome b5 + 2 H2O (R11110, EC 1.14.19.3). Catalysed by acyl-CoA 6-desaturase (Delta-6 desaturase): fads2.
(9Z,12Z,15Z,18Z)-Tetracosatetraenoyl-CoA => (6Z,9Z,12Z,15Z,18Z)-Tetracosapentaenoyl-CoA. (9Z,12Z,15Z,18Z)-Tetracosatetraenoyl-CoA + 2 Ferrocytochrome b5 + Oxygen + 2 H+ <=> (6Z,9Z,12Z,15Z,18Z)-Tetracosapentaenoyl-CoA + 2 Ferricytochrome b5 + 2 H2O (R11111, EC 1.14.19.3). Catalysed by acyl-CoA 6-desaturase (Delta-6 desaturase): fads2.
Icosenoyl-CoA => (8Z,11Z)-Icosadienoyl-CoA. Icosenoyl-CoA + 2 Ferrocytochrome b5 + Oxygen + 2 H+ <=> (8Z,11Z)-Icosadienoyl-CoA + 2 Ferricytochrome b5 + 2 H2O (R12168, EC 1.14.19.3). Catalysed by acyl-CoA 6-desaturase (Delta-6 desaturase): fads2.
(11Z,14Z,17Z)-Icosatrienoyl-CoA => (8Z,11Z,14Z,17Z)-Icosatetraenoyl-CoA. (11Z,14Z,17Z)-Icosatrienoyl-CoA + 2 Ferrocytochrome b5 + Oxygen + 2 H+ <=> (8Z,11Z,14Z,17Z)-Icosatetraenoyl-CoA + 2 Ferricytochrome b5 + 2 H2O (R12170, EC 1.14.19.3). Catalysed by acyl-CoA 6-desaturase (Delta-6 desaturase): fads2.
(11Z,14Z)-Icosadienoyl-CoA => 8,11,14-Eicosatrienoyl-CoA. (11Z,14Z)-Icosadienoyl-CoA + 2 Ferrocytochrome b5 + Oxygen + 2 H+ <=> 8,11,14-Eicosatrienoyl-CoA + 2 Ferricytochrome b5 + 2 H2O (R12171, EC 1.14.19.3). Catalysed by acyl-CoA 6-desaturase (Delta-6 desaturase): fads2.
Malonate => Malonyl-CoA. ATP + Malonate + CoA <=> AMP + Diphosphate + Malonyl-CoA (R12300, EC 6.2.1.76, 6.2.1.-). Catalysed by malonyl-CoA/methylmalonyl-CoA synthetase: acsf3 (111238435).

Other genes on the map
elovl5 (111234893): elongation of very long chain fatty acids protein 5 [K10244; EC 2.3.1.199]
elovl1b (111232160): elongation of very long chain fatty acids protein 1-like [K10247; EC 2.3.1.199]
elovl1a (111238981): elongation of very long chain fatty acids protein 1-like [K10247; EC 2.3.1.199]
elovl4a (111227693): elongation of very long chain fatty acids protein 4-like [K10249; EC 2.3.1.199]
elovl8b (111232162): elongation of very long chain fatty acids protein 4-like [K10249; EC 2.3.1.199]
elovl8a (111239138): elongation of very long chain fatty acids protein 4-like [K10249; EC 2.3.1.199]
elovl4b (111239212): elongation of very long chain fatty acids protein 4-like [K10249; EC 2.3.1.199]
elovl7a (111230827): elongation of very long chain fatty acids protein 7 [K10250; EC 2.3.1.199]
hsd17b8 (111239433): estradiol 17-beta-dehydrogenase 8 [K13370; EC 1.1.1.62, 1.1.1.239]

Modules complete in this genome
beta-Oxidation, acyl-CoA synthesis (M00086)
Fatty acid elongation in endoplasmic reticulum (M00415)
Fatty acid biosynthesis, initiation (M00082)
Fatty acid biosynthesis, elongation (M00083)
Fatty acid elongation in mitochondria (M00085)
beta-Oxidation (M00087)
beta-Oxidation, peroxisome, VLCFA (M00861)
Fatty acid biosynthesis in mitochondria, animals (M00873)
